Achromobacter xylosoxidans GCA_023703405.1 (cristalzucsd/Achromobacter_xylosoxidans): Purine and Pyrimidine Biosynthesis
Organism: Achromobacter xylosoxidans
27 reactions and 22 genes.
The model file names no subsystems; reactions are grouped by the subsystem or pathway that their identifiers have in BiGG, VMH, KEGG or MetaCyc, so a group may be only a fragment of its pathway.

- (S)-Dihydroorotate + H2O ⇌ H+ + N-Carbamoyl-L-aspartate in the cytoplasm. Dihydroorotase (EC 3.5.2.3), encoded by G_MCM2571340__46__1 [MCM2571340.1].
- H+ + Orotidine 5'-phosphate → UMP + CO2 in the cytoplasm. Orotidine-5'-phosphate decarboxylase (EC 4.1.1.23), encoded by G_MCM2575201__46__1 [MCM2575201.1].
- Orotidine 5'-phosphate + Diphosphate ⇌ 5-Phospho-alpha-D-ribose 1-diphosphate + Orotate in the cytoplasm. Orotate phosphoribosyltransferase (EC 2.4.2.10), encoded by G_MCM2575429__46__1 [MCM2575429.1].
- L-Glutamine + H2O + 5-Phospho-alpha-D-ribose 1-diphosphate → Diphosphate + L-Glutamate + 5-Phospho-beta-D-ribosylamine in the cytoplasm. Glutamine phosphoribosyldiphosphate amidotransferase (EC 2.4.2.14), encoded by G_MCM2574063__46__1 [MCM2574063.1] or G_MCM2574063__46__1 [MCM2574063.1].
- ATP + Glycine + 5-Phospho-beta-D-ribosylamine ⇌ H+ + ADP + Phosphate + N1-(5-Phospho-D-ribosyl)glycinamide in the cytoplasm. Phosphoribosylglycinamide synthase (EC 6.3.4.13), encoded by G_MCM2575259__46__1 [MCM2575259.1].
- 10-Formyltetrahydrofolate + N1-(5-Phospho-D-ribosyl)glycinamide ⇌ H+ + 5,6,7,8-Tetrahydrofolate + N2-Formyl-N1-(5-phospho-D-ribosyl)glycinamide in the cytoplasm. Phosphoribosylglycinamide formyltransferase (EC 2.1.2.2), encoded by G_MCM2572546__46__1 [MCM2572546.1].
- ATP + L-Glutamine + H2O + N2-Formyl-N1-(5-phospho-D-ribosyl)glycinamide → 2-(Formamido)-N1-(5-phospho-D-ribosyl)acetamidine + H+ + ADP + Phosphate + L-Glutamate in the cytoplasm. Phosphoribosylformylglycinamidine synthase (EC 6.3.5.3), encoded by G_MCM2573006__46__1 [MCM2573006.1] or G_MCM2573006__46__1 [MCM2573006.1].
- 2-(Formamido)-N1-(5-phospho-D-ribosyl)acetamidine + ATP → 2 H+ + ADP + 5-amino-1-(5-phospho-D-ribosyl)imidazole + Phosphate in the cytoplasm. Phosphoribosylaminoimidazole synthase (EC 6.3.3.1), encoded by G_MCM2571222__46__1 [MCM2571222.1].
- 5-amino-1-(5-phospho-D-ribosyl)imidazole + ATP + Bicarbonate → H+ + ADP + Phosphate + 5-phosphoribosyl-5-carboxyaminoimidazole in the cytoplasm. Phosphoribosylaminoimidazole carboxylase (EC 6.3.4.18), encoded by G_MCM2571913__46__1 [MCM2571913.1].
- 5-amino-1-(5-phospho-D-ribosyl)imidazole-4-carboxylate ⇌ 5-phosphoribosyl-5-carboxyaminoimidazole in the cytoplasm. Phosphoribosylaminoimidazole carboxylase (mutase rxn) (EC 5.4.99.18), encoded by G_MCM2571912__46__1 [MCM2571912.1].
- 10-Formyltetrahydrofolate + 5-Amino-1-(5-Phospho-D-ribosyl)imidazole-4-carboxamide ⇌ 5,6,7,8-Tetrahydrofolate + 5-Formamido-1-(5-phospho-D-ribosyl)imidazole-4-carboxamide in the cytoplasm. Phosphoribosylaminoimidazolecarboxamide formyltransferase (EC 2.1.2.3), encoded by G_MCM2569841__46__1 [MCM2569841.1].
- IMP + H2O ⇌ 5-Formamido-1-(5-phospho-D-ribosyl)imidazole-4-carboxamide in the cytoplasm. IMP cyclohydrolase (EC 2.1.2.3, 3.5.4.10), encoded by G_MCM2569841__46__1 [MCM2569841.1].
- ATP + Formate + N1-(5-Phospho-D-ribosyl)glycinamide → H+ + ADP + Phosphate + N2-Formyl-N1-(5-phospho-D-ribosyl)glycinamide in the cytoplasm. GAR transformylase-T (EC 2.1.2.-), encoded by G_MCM2572219__46__1 [MCM2572219.1].
- (S)-Dihydroorotate + Ubiquinone-8 → Ubiquinol-8 + Orotate in the cytoplasm. Dihydoorotic acid dehydrogenase (quinone8), encoded by G_MCM2569871__46__1 [MCM2569871.1].
- ATP + UTP + L-Glutamine + H2O → 2 H+ + CTP + ADP + Phosphate + L-Glutamate in the cytoplasm. CTP synthase (glutamine) (EC 6.3.4.2), encoded by G_MCM2569464__46__1 [MCM2569464.1].
- L-Aspartate + Carbamoyl phosphate → H+ + Phosphate + N-Carbamoyl-L-aspartate in the cytoplasm. Aspartate carbamoyltransferase (EC 2.1.3.2), encoded by G_MCM2574637__46__1 [MCM2574637.1] or G_MCM2571405__46__1 [MCM2571405.1].
- L-Aspartate + 5-amino-1-(5-phospho-D-ribosyl)imidazole-4-carboxylate + ATP → H+ + ADP + Phosphate + (S)-2-[5-Amino-1-(5-phospho-D-ribosyl)imidazole-4-carboxamido]succinate in the cytoplasm. Phosphoribosylaminoimidazolesuccinocarboxamide synthase (EC 6.3.2.6), encoded by G_MCM2571909__46__1 [MCM2571909.1].
- (S)-2-[5-Amino-1-(5-phospho-D-ribosyl)imidazole-4-carboxamido]succinate ⇌ 5-Amino-1-(5-Phospho-D-ribosyl)imidazole-4-carboxamide + Fumarate in the cytoplasm. Adenylosuccinate lyase (EC 4.3.2.2), encoded by G_MCM2571464__46__1 [MCM2571464.1].
- N6-(1,2-Dicarboxyethyl)-AMP ⇌ Fumarate + AMP in the cytoplasm. Adenylsuccinate lyase (EC 4.3.2.2), encoded by G_MCM2571464__46__1 [MCM2571464.1].
- (S)-Dihydroorotate + Fumarate → Orotate + Succinate in the cytoplasm. Fumarate dependent DHORD (EC 1.3.98.1), no gene assigned.
- GMP-N-?-(N-?-acetyl lysine methyl ester) 5'-phosphoramidate + H2O → N-?-acetyl lysine methyl ester + GMP in the cytoplasm. Purine Nucleoside Phorphoramidase, encoded by G_MCM2572707__46__1 [MCM2572707.1].
- 2 H+ + GMP + NADPH → IMP + Ammonium + NADP+ in the cytoplasm. GMP reductase (EC 1.7.1.7), encoded by G_MCM2573571__46__1 [MCM2573571.1].
- IMP + NAD+ + H2O → H+ + Xanthosine 5'-phosphate + NADH in the cytoplasm. IMP dehydrogenase (EC 1.1.1.205), encoded by G_MCM2573571__46__1 [MCM2573571.1].
- ATP + L-Glutamine + Xanthosine 5'-phosphate + H2O → 2 H+ + Diphosphate + L-Glutamate + GMP + AMP in the cytoplasm. GMP synthase (EC 6.3.5.2), encoded by G_MCM2573572__46__1 [MCM2573572.1].
- Ammonium + ATP + Xanthosine 5'-phosphate → 2 H+ + Diphosphate + GMP + AMP in the cytoplasm. GMP synthase (EC 6.3.5.2), encoded by G_MCM2573572__46__1 [MCM2573572.1].
- L-Aspartate + IMP + GTP → 2 H+ + Phosphate + GDP + N6-(1,2-Dicarboxyethyl)-AMP in the cytoplasm. Adenylosuccinate synthase (EC 6.3.4.4), encoded by G_MCM2573744__46__1 [MCM2573744.1].
- (S)-Dihydroorotate + Menaquinone 8 → Menaquinol 8 + Orotate in the cytoplasm. Dihydroorotic acid (menaquinone-8), no gene assigned.

Genes: G_MCM2571340__46__1, G_MCM2575201__46__1, G_MCM2575429__46__1, G_MCM2569841__46__1, G_MCM2573571__46__1, G_MCM2571912__46__1, G_MCM2571464__46__1, G_MCM2569871__46__1, G_MCM2569464__46__1, G_MCM2573744__46__1, G_MCM2574637__46__1, G_MCM2571405__46__1, G_MCM2573572__46__1, G_MCM2575259__46__1, G_MCM2573006__46__1, G_MCM2571913__46__1, G_MCM2571909__46__1, G_MCM2571222__46__1, G_MCM2572707__46__1, G_MCM2572546__46__1, G_MCM2572219__46__1, G_MCM2574063__46__1